Urea cycle in Sarcina nov ERR171266
Subsystem of AGORA2 Sarcina nov ERR171266, a genome-scale metabolic model of Sarcina nov ERR171266, version 2.01. It holds 7 reactions and 7 genes.

reaction | equation | compartment | EC | gene rule | PMID
N-acetylglutamate synthase | Acetyl-CoA + L-glutamate => N-acetyl-L-glutamate(2-) + CoA + H+ | cytosol | 2.3.1.1 | ERR171266.contigs.RAST.CDS.3633 | -
Acetylornithine deacetylase, reversible | N(2)-acetyl-L-ornithine + H2O <=> Acetate + Ornithine | cytosol | 3.5.1.14, 3.5.1.16 | ERR171266.contigs.RAST.CDS.2459 | -
ornithine carbamoyltransferase | Carbamoyl phosphate + Ornithine <=> L-citrulline + H+ + phosphate | cytosol | 2.1.3.3 | ERR171266.contigs.RAST.CDS.2460 or ERR171266.contigs.RAST.CDS.3636 | -
Ornithine Decarboxylase | H+ + Ornithine => CO2 + Putrescine | cytosol | 4.1.1.17 | ERR171266.contigs.RAST.CDS.2600 | -
N-acetyl-g-glutamyl-phosphate reductase | 2-acetamido-5-oxopentanoate + NADP+ + phosphate <=> N-acetyl-L-gamma-glutamyl phosphate(3-) + H+ + NADPH | cytosol | 1.2.1.38 | ERR171266.contigs.RAST.CDS.3632 | -
Arginase | L-arginine + H2O => Ornithine + Urea | cytosol | 3.5.3.1 | ERR171266.contigs.RAST.CDS.1974 | -
L-Glutamate 5-Semialdehyde Dehydratase (Spontaneous) | L-Glutamate 5-semialdehyde => 1-Pyrroline-5-carboxylate + H2O + H+ | cytosol | - | - | -